iPau21_Payne2021 (morganskim2/GEMCM_2026): Glyoxylate and dicarboxylate metabolism
Organism: Pseudomonas aeruginosa UCBPP-PA14
15 reactions and 20 genes.

1. Glycine-cleavage complex (rxn06493), EC 1.8.1.4
   NAD + Dihydrolipolprotein ⇌ NADH + H+ + Lipoylprotein  (default)
   Genes: (lpdG and lpdV) or lpd3
   Note: *ASB 12/08/14 - changed gpr; JAB 06/27/14 - correct cofactors according to Fuhrer and Sauer; * JCT 04/24/14 - added to replace the glycine cleavage system (rxn00908)

2. glycoaldehyde:NAD+ oxidoreductase (rxn00979), EC 1.2.1.21
   H2O + NAD + Glycolaldehyde ⇌ NADH + 2 H+ + Glycolate  (default)
   Genes: gabD
   Note: *LJD 12/12/18 - replaced ASB reaction rAB00001 with identical model seed reaction. ASB 05/30/14 - Added to fix glycolaldehyde usage, gene is based off of BLAST results and may not be correct, see paper Dagley, 1961 Biochem J

3. Citrate synthase (rxn00256), EC 2.3.3.1, 2.3.3.3, 4.1.3.7
   CoA + H+ + Citrate ⇌ H2O + Acetyl-CoA + Oxaloacetate  (default)
   Genes: prpC or gltA
   Note: *JCT 02/17/14 changed to reversible // *JAB 01/28/14 - MetaCyc indicates reversibility, but bounds correct right now

4. Malate synthase (rxn00330), EC 2.3.3.9, 4.1.3.2
   H2O + Acetyl-CoA + Glyoxalate ⇌ CoA + H+ + L-Malate  (default)
   Genes: glcB
   Note: * JCT 02/17/14 changed to reversible. // *JAB 01/31/14 - switched reaction directionality syntax, function still matches SEED/MetaCyc

5. Malate dehydrogenase (rxn00248), EC 1.1.1.37
   NAD + L-Malate ⇌ NADH + Oxaloacetate + H+  (default)
   Genes: PA14_48020
   Note: *JAB 06/26/14 - double checked cofactor usage, experimental evidence in P. fluorescens

6. Phosphoenolpyruvate carboxylase (rxn00251), EC 4.1.1.31
   Phosphate + Oxaloacetate + 2 H+ → H2O + CO2 + Phosphoenolpyruvate  (default)
   Genes: ppc
   Note: *DDP 05/28/20 changed to irreversible

7. Phosphoglycolate phosphatase (rxn00980), EC 3.1.3.18
   H2O + 2-Phosphoglycolate → Phosphate + H+ + Glycolate  (default)
   Genes: PA14_23210 or PA14_12890 or gph

8. Formyltetrahydrofolate deformylase (rxn00691), EC 3.5.1.10
   H2O + 10-Formyltetrahydrofolate → Formate + H+ + Tetrahydrofolate  (default)
   Genes: purU1 or purU2

9. Formate dehydrogenase (rxn00371), EC 1.2.1.2
   NAD + Formate ⇌ NADH + CO2  (default)
   Genes: fdnI and fdnH and fdnG
   Note: *JAB 12/07/14 - corrected PA14 gpr; JAB 082114 - made reversible; *JCT suggest adding reversibility to this reaction - hypothesis about CO2 incorporation into formate

10. Propionyl-CoA carboxylase (rxn01355), EC 6.4.1.3
   ATP + Propionyl-CoA + H2CO3 → ADP + Phosphate + H+ + D-methylmalonyl-CoA  (default)

11. Methylmalonyl-CoA epimerase (rxn01996), EC 5.1.99.1
   L-methylmalonyl-CoA ⇌ D-methylmalonyl-CoA  (default)

12. Isocitrate lyase (rxn00336), EC 4.1.3.1
   Isocitrate → Succinate + Glyoxalate  (default)
   Genes: aceA
   Note: * JCT 02/17/14 Changed to irreversible

13. Glyoxalate carboligase (rxn00010), EC 4.1.1.47
   2 Glyoxalate + H+ → CO2 + Tartronate semialdehyde  (default)
   Genes: gcl

14. FORAMD (rxn00374), EC 3.5.1.49
   H2O + Formamide → NH3 + Formate  (default)
   Genes: amiE

15. Methylmalonyl-CoA mutase (rxn00602), EC 5.4.99.2
   L-methylmalonyl-CoA ⇌ Succinyl-CoA  (default)